GCA_900200035.1 (dienerlab/2026_strain_course): staphylopine biosynthesis
Organism: an organism or community that the file does not name
5 reactions and 5 genes.

1. glutamine racemase, EC 5.1.1.10, 5.1.1.1
   L-Glutamine <=> D-Glutamine  (cytosol)
   Genes: FZTC01000009_1_53 or FZTC01000019_1_606 or FZTC01000020_1_85 or FZTC01000023_1_73 or FZTC01000034_1_172
   KEGG R00579; MetaNetX MNXR106589

2. serine racemase, EC 5.1.1.10, 5.1.1.1
   L-Serine <=> D-Serine  (cytosol)
   Genes: FZTC01000009_1_53 or FZTC01000019_1_606 or FZTC01000020_1_85 or FZTC01000023_1_73 or FZTC01000034_1_172
   KEGG R00589; MetaNetX MNXR104348

3. ornithine racemase, EC 5.1.1.10, 5.1.1.1
   Ornithine <=> D-Ornithine  (cytosol)
   Genes: FZTC01000009_1_53 or FZTC01000019_1_606 or FZTC01000020_1_85 or FZTC01000023_1_73 or FZTC01000034_1_172
   KEGG R00672; MetaNetX MNXR106636

4. 2-Amino-3-mercaptopropionic acid racemase, EC 5.1.1.10, 5.1.1.1
   L-Cysteine <=> D-Cysteine  (cytosol)
   Genes: FZTC01000009_1_53 or FZTC01000019_1_606 or FZTC01000020_1_85 or FZTC01000023_1_73 or FZTC01000034_1_172
   KEGG R00903; MetaNetX MNXR106740

5. amino-acid racemase, EC 5.1.1.10, 5.1.1.1
   L-Amino acid <=> D-Amino acid  (cytosol)
   Genes: FZTC01000009_1_53 or FZTC01000019_1_606 or FZTC01000020_1_85 or FZTC01000023_1_73 or FZTC01000034_1_172
   KEGG R01265; MetaNetX MNXR106895